Cofactor and Prosthetic Group Metabolism in an organism or community that the file does not name
Subsystem of SRR9205809.asm1 (Gibbons-Lab/2021_microbiome_course_data), a genome-scale metabolic model of an organism or community that the file does not name. It holds 16 reactions and 19 genes.
The model file names no subsystems; reactions are grouped by the subsystem or pathway that their identifiers have in BiGG, VMH, KEGG or MetaCyc, so a group may be only a fragment of its pathway.

- GTP + 3 H2O → 2 5 Diamino 6 hydroxy 4 5 phosphoribosylamino pyrimidine + Formate + 2 H+ + Diphosphate in the cytosol. GTP cyclohydrolase II, encoded by k141_30_81.
- ATP + GTP → AMP + Guanosine 3'-diphosphate 5'-triphosphate + H+ in the cytosol. ATP:GTP 3'-diphosphotransferase (EC 2.7.6.5), encoded by k141_30_30. Rhea 22088, 22089; KEGG R00429; MetaNetX MNXR100457.
- H2O + NMN → Phosphate + N Ribosylnicotinamide in the cytosol. Nicotinamide ribonucleotide phosphohydrolase, encoded by k141_48_270.
- Phosphate + N Ribosylnicotinamide ⇌ Nicotinamide + Alpha-D-Ribose 1-phosphate + H+ in the cytosol. Purine-nucleoside phosphorylase, encoded by k141_30_203.
- Nicotinate D-ribonucleoside + Phosphate ⇌ Nicotinate + Alpha-D-Ribose 1-phosphate + H+ in the cytosol. Nucleotide phosphatase, encoded by k141_30_203.
- Beta-Alanine + ATP + (R)-Pantoate → AMP + (R)-Pantothenate + Diphosphate + H+ in the cytosol. Pantothenate synthase, encoded by k141_66_57.
- D-4'-Phosphopantothenate + CTP + L-Cysteine → N-((R)-4-Phosphopantothenoyl)-L-cysteine + CMP + Diphosphate + H+ in the cytosol. Phosphopantothenate-cysteine ligase, encoded by k141_48_221.
- 4-(1-D-Ribitylamino)-5-aminouracil + 3,4-dihydroxy-2-butanone 4-phosphate → 6,7-Dimethyl-8-(1-D-ribityl)lumazine + 2 H2O + Phosphate in the cytosol. Riboflavin synthase, encoded by k141_48_307.
- Fe2+ + Staphyloferrin A ⇌ Iron bound extracellular staphyloferrin A in the extracellular space. Staphyloferrin A Mediated Iron Acquisition, encoded by k141_48_260.
- Fe2+ + Staphyloferrin B ⇌ Iron bound extracellular staphyloferrin B in the extracellular space. Staphyloferrin B Mediated Iron Acquisition, encoded by k141_48_260.
- 2 Superoxide anion + 2 H+ → Hydrogen peroxide + O2 in the cytosol. Superoxide dismutase, encoded by k141_48_178.
- Hydrogen peroxide + Reduced thioredoxin → 2 H2O + Oxidized thioredoxin in the cytosol. Hydrogen peroxide reductase (thioredoxin) (EC 1.11.1.15, 1.11.1.16), encoded by k141_30_190 or k141_30_73 or k141_48_494 or (k141_27_197 and k141_48_494) or (k141_30_190 and k141_30_33) or (k141_30_190 and k141_30_73) or (k141_30_190 and k141_48_494) or (k141_30_190 and k141_48_494 and k141_48_495). MetaNetX MNXR104815.
- ATP + Thiamin → AMP + Thiamine diphosphate + H+ in the cytosol. Thiamine diphosphokinase, no gene assigned.
- GcvH N6-(lipoyl)lysine + Glycine + H+ → CO2 + S-Aminomethyldihydrolipoylprotein (gcvH) in the cytosol. Glycine-cleavage complex, encoded by k141_48_211 and k141_48_272.
- S-Aminomethyldihydrolipoylprotein (gcvH) + 5,6,7,8-Tetrahydrofolate → Dihydrolipolprotein (gcvH) + 5,10-Methylenetetrahydrofolate + Ammonium in the cytosol. Glycine cleavage complex, encoded by k141_48_211 and k141_49_18.
- Dihydrolipolprotein (gcvH) + NAD+ ⇌ GcvH N6-(lipoyl)lysine + H+ + NADH in the cytosol. Glycine-cleavage complex, encoded by k141_30_54 and k141_48_211.

Genes: k141_48_211, k141_48_272, k141_49_18, k141_30_54, k141_30_81, k141_30_30, k141_48_270, k141_30_203, k141_66_57, k141_48_221, k141_48_307, k141_48_260, k141_48_178, k141_30_190, k141_30_73, k141_48_494, k141_27_197, k141_30_33, k141_48_495